pyruvate fermentation to butanol I in an organism or community that the file does not name
Subsystem of MAGs_co_5657 (ParkinsonLab/ChickenGIT_modeling), a genome-scale metabolic model of an organism or community that the file does not name. It holds 5 reactions and 2 genes.

1. Ethanol:NADP+ oxidoreductase, EC 1.1.1.2
   NADP + Ethanol <-> H+ + NADPH + Acetaldehyde  (cytosol)
   Genes: MAGs_co_5657_fna12_348_1598

2. Glycerol:NADP+ oxidoreductase, EC 1.1.1.2
   NADP + Glycerol <-> H+ + NADPH + D-Glyceraldehyde  (cytosol)
   Genes: MAGs_co_5657_fna12_348_1598

3. indole-3-ethanol:NADP+ oxidoreductase, EC 1.1.1.2
   NADP + Tryptophol <-> H+ + NADPH + Indoleacetaldehyde  (cytosol)
   Genes: MAGs_co_5657_fna12_348_1598

4. 6-Hydroxyhexanoate:NADP+ oxidoreductase, EC 1.1.1.2
   NADP + 6-Hydroxyhexanoate <-> H+ + NADPH + 6-Oxohexanoate  (cytosol)
   Genes: MAGs_co_5657_fna12_348_1598

5. pyruvate ferredoxin oxidoreductase, EC 1.2.7.1
   H+ + Acetyl-CoA + CO2 + 2 Reducedferredoxin <-> Pyruvate + CoA + 2 Oxidizedferredoxin  (cytosol)
   Genes: MAGs_co_5657_fna4_131342_134872